One subsystem of Path2Models BMID000000140281, a genome-scale metabolic model of Thermocrinis albus (strain DSM 14484 / JCM 11386 / HI 11/12): 1 reaction and 4 genes.
The model assigns no subsystems; reactions are grouped by the KEGG pathway of their KEGG reaction, so a group may be only a fragment of its pathway. Arrows are two-way because the pipeline did not curate directions.

- H(+) + malonyl-CoA(5-) + ADP + phosphate ⇌ acetyl-CoA(4-) + ATP + bicarbonate in the intracellular. Acetyl-CoA:carbon-dioxide ligase (ADP-forming) (EC 6.4.1.2), encoded by Thal_0345 or Thal_0790 or Thal_1525 or Thal_1534. KEGG R00742.

Genes: Thal_0345, Thal_0790, Thal_1525, Thal_1534

Subsystem: Tetracycline biosynthesis